One subsystem of Path2Models BMID000000140246, a genome-scale metabolic model of Rhodopseudomonas palustris (strain BisA53): 25 reactions and 40 genes.
The model assigns no subsystems; reactions are grouped by the KEGG pathway of their KEGG reaction, so a group may be only a fragment of its pathway. Arrows are two-way because the pipeline did not curate directions.

reaction | equation | compartment | EC | gene rule | PMID
Succinate-semialdehyde:NADP+ oxidoreductase | 2 H(+) + succinate(2-) + NADPH <=> 4-oxobutanoate + H2O + NADP(+) | intracellular | 1.2.1.16, 1.2.1.79 | RPE_0222 or MetaCyc_GHR9_225_MONOMER | -
5-carboxymethyl-2-hydroxymuconic-semialdehyde:NADP+ oxidoreductase | H(+) + H(+) + (3E)-5-oxopent-3-ene-1,2,5-tricarboxylate + NADPH <=> 5-Carboxymethyl-2-hydroxymuconic semialdehyde + H2O + NADP(+) | intracellular | 1.1.1.312, 1.2.1.45 | RPE_0752 | -
5-carboxymethyl-2-hydroxymuconic-semialdehyde:NAD+ oxidoreductase | 2 H(+) + NADH(2-) + (3E)-5-oxopent-3-ene-1,2,5-tricarboxylate <=> 5-Carboxymethyl-2-hydroxymuconic semialdehyde + H2O + NAD(+) | intracellular | 1.1.1.312, 1.2.1.45, 1.2.1.60 | RPE_0752 | -
Succinate-semialdehyde:NAD+ oxidoreductase | 2 H(+) + NADH(2-) + succinate(2-) <=> 4-oxobutanoate + H2O + NAD(+) | intracellular | 1.2.1.16, 1.2.1.24 | RPE_0222 | -
3,4-dihydroxyphenylethyleneglycol:NAD+ oxidoreductase | 3,4-dihydroxyphenylethyleneglycol + NAD(+) <=> H(+) + NADH(2-) + 3,4-dihydroxymandelaldehyde | intracellular | 1.1.1.1 | RPE_0587 or RPE_1228 or RPE_2019 or RPE_3298 or RPE_3692 or RPE_4678 or MetaCyc_GHR9_40_MONOMER or MetaCyc_GHR9_116_MONOMER or MetaCyc_GHR9_594_MONOMER or MetaCyc_GHR9_616_MONOMER or MetaCyc_GHR9_676_MONOMER or MetaCyc_GHR9_2036_MONOMER or MetaCyc_GHR9_2100_MONOMER or MetaCyc_GHR9_2323_MONOMER or MetaCyc_GHR9_2632_MONOMER or MetaCyc_GHR9_2830_MONOMER or MetaCyc_GHR9_3299_MONOMER or MetaCyc_GHR9_3331_MONOMER or MetaCyc_GHR9_3685_MONOMER or MetaCyc_GHR9_3731_MONOMER or MetaCyc_GHR9_4446_MONOMER or MetaCyc_GHR9_4728_MONOMER | -
4-[(1R)-2-Amino-1-hydroxyethyl]-1,2-benzenediol:oxygen oxidoreductase(deaminating)(flavin-containing) | H(+) + H2O + dioxygen + noradrenaline <=> H(+) + NH4(+) + 3,4-dihydroxymandelaldehyde + hydrogen peroxide | intracellular | 1.4.3.4 | RPE_0041 | -
4-[(1R)-1-Hydroxy-2-(methylamino)ethyl]-1,2-benzenediol:oxygen oxidoreductase(deaminating)(flavin-containing) | H2O + R-adrenaline + dioxygen <=> 3,4-dihydroxymandelaldehyde + hydrogen peroxide + methylammonium | intracellular | 1.4.3.4 | RPE_0041 | -
L-Metanephrine:oxygen oxidoreductase (deaminating) (flavin-containing) | H(+) + H2O + dioxygen + Metanephrine <=> H(+) + 3-methoxy-4-hydroxyphenylglycolaldehyde + hydrogen peroxide + methylammonium | intracellular | 1.4.3.4 | RPE_0041 | -
L-Normetanephrine:oxygen oxidoreductase (deaminating) (copper-containing) | H2O + dioxygen + L-Normetanephrine <=> NH4(+) + 3-methoxy-4-hydroxyphenylglycolaldehyde + hydrogen peroxide | intracellular | 1.4.3.4 | RPE_0041 | -
4-(2-Aminoethyl)-1,2-benzenediol:oxygen oxidoreductase(deaminating)(flavin-containing) | H2O + dopamine + dioxygen <=> 3,4-dihydroxyphenylacetaldehyde + NH4(+) + hydrogen peroxide | intracellular | 1.4.3.21, 1.4.3.4, 1.4.3.6, 1.4.9.2 | RPE_0041 | -
3-Methoxytyramine:oxygen oxidoreductase (deaminating) (copper-containing) | H2O + 3-methoxytyramine + dioxygen <=> NH4(+) + hydrogen peroxide + (4-hydroxy-3-methoxyphenyl)acetaldehyde | intracellular | 1.4.3.4 | RPE_0041 | -
Tyramine:oxygen oxidoreductase(deaminating)(flavin-containing) | H2O + dioxygen + tyramine <=> NH4(+) + hydrogen peroxide + (4-hydroxyphenyl)acetaldehyde | intracellular | 1.4.3.21, 1.4.3.22, 1.4.3.4, 1.4.3.6, 1.4.9.2 | RPE_0041 | -
4-Hydroxyphenylethanol:NAD+ oxidoreductase | H(+) + NADH(2-) + (4-hydroxyphenyl)acetaldehyde <=> 2-(4-hydroxyphenyl)ethanol + NAD(+) | intracellular | 1.1.1.1, 1.1.1.90 | MetaCyc_GHR9_40_MONOMER or MetaCyc_GHR9_116_MONOMER or MetaCyc_GHR9_594_MONOMER or MetaCyc_GHR9_616_MONOMER or MetaCyc_GHR9_676_MONOMER or MetaCyc_GHR9_2036_MONOMER or MetaCyc_GHR9_2100_MONOMER or MetaCyc_GHR9_2323_MONOMER or MetaCyc_GHR9_2632_MONOMER or MetaCyc_GHR9_2830_MONOMER or MetaCyc_GHR9_3299_MONOMER or MetaCyc_GHR9_3331_MONOMER or MetaCyc_GHR9_3685_MONOMER or MetaCyc_GHR9_3731_MONOMER or MetaCyc_GHR9_4446_MONOMER or MetaCyc_GHR9_4728_MONOMER | -
L-Tyrosine:oxygen oxidoreductase (deaminating) | H(+) + H2O + dioxygen + L-tyrosine zwitterion <=> H(+) + NH4(+) + 3-(4-hydroxyphenyl)pyruvate + hydrogen peroxide | intracellular | 1.4.3.2 | RPE_4176 or RPE_4342 | -
L-tyrosine:2-oxoglutarate aminotransferase | 2-oxoglutarate + L-tyrosine zwitterion <=> 3-(4-hydroxyphenyl)pyruvate + L-glutamate | intracellular | 2.6.1.1, 2.6.1.5, 2.6.1.57, 2.6.1.9 | RPE_4176 or RPE_4342 or MetaCyc_GHR9_4216_MONOMER | -
L-tyrosine:pyruvate aminotransferase | pyruvate + L-tyrosine zwitterion <=> 3-(4-hydroxyphenyl)pyruvate + L-alanine zwitterion | intracellular | 2.6.1.58 | RPE_4176 or RPE_4342 | -
4-Hydroxyphenylpyruvate:oxygen oxidoreductase (hydroxylating,decarboxylating) | CO(2) + homogentisate <=> 3-(4-hydroxyphenyl)pyruvate + dioxygen | intracellular | 1.13.11.27 | - | -
Homogentisate:oxygen 1,2-oxidoreductase (decyclizing) | H(+) + 4-maleylacetoacetate <=> homogentisate + dioxygen | intracellular | 1.13.11.5 | RPE_0912 or MetaCyc_GHR9_927_MONOMER | -
Gentisate:oxygen 1,2-oxidoreductase (decyclizing) | H(+) + 3-maleylpyruvate <=> dioxygen + 2,5-dihydroxybenzoate | intracellular | 1.13.11.4 | - | -
4-hydroxy-2-oxo-heptandioate succinate semialdehyde-lyase (pyruvate-forming) | 4-oxobutanoate + pyruvate <=> 4-hydroxy-2-ketopimelate | intracellular | 4.1.2.-, 4.1.2.n4 | RPE_1802 | -
R04777 | H(+) + CoA + p-Hydroxyphenylacetylglycine <=> glycine + 4-Hydroxyphenylacetyl-CoA | intracellular | 2.3.1.- | RPE_3116 | -
R03943 | H(+) + S-adenosyl-L-homocysteine + Hordenine <=> S-adenosyl-L-methionine + N-methyltyraminium | intracellular | 2.1.1.- | RPE_0068 | -
3-fumarylpyruvate fumarylhydrolase | H2O + 3-fumarylpyruvate <=> H(+) + pyruvate + fumarate(2-) | intracellular | 3.7.1.-, 3.7.1.20, 3.7.1.5 | RPE_1446 | -
4-fumarylacetoacetate fumarylhydrolase | H2O + 4-fumarylacetoacetate(2-) <=> H(+) + acetoacetate + fumarate(2-) | intracellular | 3.7.1.2 | RPE_0913 or MetaCyc_GHR9_1463_MONOMER or MetaCyc_GHR9_1970_MONOMER or MetaCyc_GHR9_928_MONOMER | -
4-Maleylacetoacetate cis-trans-isomerase | 4-maleylacetoacetate <=> 4-fumarylacetoacetate(2-) | intracellular | 5.2.1.2 | MetaCyc_GHR9_4217_MONOMER | -

Subsystem: Tyrosine metabolism